Transport, extracellular in Staphylococcus aureus M1563 (part 1 of 2)
Subsystem of AGORA2 Staphylococcus aureus M1563, a genome-scale metabolic model of Staphylococcus aureus M1563, version 2.01. It holds 180 reactions and 144 genes.

1. 2-Oxobutanoate transport via proton symport, reversible (2OBUTt2r)
   2-Oxobutanoate [extracellular space] + proton [extracellular space] <=> 2-Oxobutanoate [cytosol] + proton [cytosol]

2. Acetaldehyde Reversible Transport (ACALDt)
   Acetaldehyde [extracellular space] <=> Acetaldehyde [cytosol]

3. N-Acetyl-D-glucosamine transport via PEP:Pyr PTS (ACGApts), EC 2.7.1.69
   N-acetyl-D-glucosamine [extracellular space] + Phosphoenolpyruvate [cytosol] => N-acetyl-D-glucosamine 6-phosphate(2-) [cytosol] + Pyruvate [cytosol]
   Genes: (UEO_RS13015 or UEO_RS05965) and (UEO_RS05965 or UEO_RS13015) and UEO_RS09880 and unknown gene

4. N-acetylneuraminic acid uptake via ABC transporter (ACNAMabc)
   N-acetylneuraminate [extracellular space] + ATP [cytosol] + Water [cytosol] => N-acetylneuraminate [cytosol] + ADP [cytosol] + proton [cytosol] + hydrogenphosphate [cytosol]

5. R acetoin diffusion (ACTNdiff)
   (R)-Acetoin [extracellular space] <=> (R)-Acetoin [cytosol]

6. acetate transporter (ACtr)
   Acetate [extracellular space] <=> Acetate [cytosol]

7. Adenosine Transport Cnt3 (ADNCNT3tc)
   Adenosine [extracellular space] + proton [extracellular space] <=> Adenosine [cytosol] + proton [cytosol]
   Genes: UEO_RS07460

8. 2-oxoglutarate reversible transport via symport (AKGt2r)
   2-Oxoglutarate [extracellular space] + proton [extracellular space] <=> 2-Oxoglutarate [cytosol] + proton [cytosol]
   Genes: UEO_RS04615

9. L-alanyl-L-aspartate transport via ABC system (ALAASPabc)
   L-alanyl-L-aspartate [extracellular space] + ATP [cytosol] + Water [cytosol] => ADP [cytosol] + L-alanyl-L-aspartate [cytosol] + proton [cytosol] + hydrogenphosphate [cytosol]
   Genes: (UEO_RS09430 or UEO_RS09410) or (UEO_RS09440 or UEO_RS09400) or (UEO_RS09405 or UEO_RS09425) or UEO_RS16765 or (UEO_RS09420 or UEO_RS09415 or UEO_RS05825)

10. L-alanyl-L-glutamine transport via ABC system (ALAGLNabc)
   L-alanyl-L-glutamine [extracellular space] + ATP [cytosol] + Water [cytosol] => ADP [cytosol] + L-alanyl-L-glutamine [cytosol] + proton [cytosol] + hydrogenphosphate [cytosol]
   Genes: (UEO_RS09410 or UEO_RS09430) or (UEO_RS09440 or UEO_RS09400) or (UEO_RS09425 or UEO_RS09405) or UEO_RS16765 or (UEO_RS09415 or UEO_RS05825 or UEO_RS09420)

11. L-alanyl-L-glutamate transport via ABC system (ALAGLUabc)
   L-alanyl-L-glutamate [extracellular space] + ATP [cytosol] + Water [cytosol] => ADP [cytosol] + L-alanyl-L-glutamate [cytosol] + proton [cytosol] + hydrogenphosphate [cytosol]
   Genes: (UEO_RS09410 or UEO_RS09430) or (UEO_RS09440 or UEO_RS09400) or (UEO_RS09425 or UEO_RS09405) or UEO_RS16765 or (UEO_RS09420 or UEO_RS05825 or UEO_RS09415)

12. L-alanylglycine transport via ABC system (ALAGLYabc)
   L-alanylglycine [extracellular space] + ATP [cytosol] + Water [cytosol] => ADP [cytosol] + L-alanylglycine [cytosol] + proton [cytosol] + hydrogenphosphate [cytosol]
   Genes: (UEO_RS09410 or UEO_RS09430) or (UEO_RS09400 or UEO_RS09440) or (UEO_RS09425 or UEO_RS09405) or UEO_RS16765 or (UEO_RS09420 or UEO_RS05825 or UEO_RS09415)

13. L-alanyl-L-histidine transport via ABC system (ALAHISabc)
   L-alanyl-L-histidine [extracellular space] + ATP [cytosol] + Water [cytosol] => ADP [cytosol] + L-alanyl-L-histidine [cytosol] + proton [cytosol] + hydrogenphosphate [cytosol]
   Genes: (UEO_RS09410 or UEO_RS09430) or (UEO_RS09400 or UEO_RS09440) or (UEO_RS09405 or UEO_RS09425) or UEO_RS16765 or (UEO_RS09420 or UEO_RS09415 or UEO_RS05825)

14. L-alanyl-L-leucine transport via ABC system (ALALEUabc)
   L-alanyl-L-leucine [extracellular space] + ATP [cytosol] + Water [cytosol] => ADP [cytosol] + L-alanyl-L-leucine [cytosol] + proton [cytosol] + hydrogenphosphate [cytosol]
   Genes: (UEO_RS09430 or UEO_RS09410) or (UEO_RS09440 or UEO_RS09400) or (UEO_RS09405 or UEO_RS09425) or UEO_RS16765 or (UEO_RS05825 or UEO_RS09415 or UEO_RS09420)

15. Transport of Alanine via Pat4 (ALAPAT4te)
   L-alanine [extracellular space] <=> L-alanine [cytosol]
   Genes: 1158504.3.1782.peg or 1158504.3.2507.peg

16. L-alanyl-L-threonine transport via ABC system (ALATHRabc)
   L-alanyl-L-threonine [extracellular space] + ATP [cytosol] + Water [cytosol] => ADP [cytosol] + L-alanyl-L-threonine [cytosol] + proton [cytosol] + hydrogenphosphate [cytosol]
   Genes: (UEO_RS09430 or UEO_RS09410) or (UEO_RS09440 or UEO_RS09400) or (UEO_RS09425 or UEO_RS09405) or UEO_RS16765 or (UEO_RS09420 or UEO_RS09415 or UEO_RS05825)

17. L-alanine transport in via proton symport (ALAt2)
   L-alanine [extracellular space] + proton [extracellular space] => L-alanine [cytosol] + proton [cytosol]
   Genes: UEO_RS11240

18. Alanine-Sodium Symporter (ALAt4)
   L-alanine [extracellular space] + Sodium [extracellular space] => L-alanine [cytosol] + Sodium [cytosol]
   Genes: UEO_RS09525

19. arbutin transport via PEP:Pyr PTS (ARBTpts)
   Arbutin [extracellular space] + Phosphoenolpyruvate [cytosol] => Arbutin 6-phosphate [cytosol] + Pyruvate [cytosol]
   Genes: unknown genes and UEO_RS09880 and unknown genes

20. L-arabinose transport via ABC system (ARBabc), EC 3.6.3.17
   L-arabinose [extracellular space] + ATP [cytosol] + Water [cytosol] => ADP [cytosol] + L-arabinose [cytosol] + proton [cytosol] + hydrogenphosphate [cytosol]
   Genes: UEO_RS05710

21. L-arginine transport via ABC system (ARGabc), EC 3.6.3.21
   L-arginine [extracellular space] + ATP [cytosol] + Water [cytosol] => ADP [cytosol] + L-arginine [cytosol] + proton [cytosol] + hydrogenphosphate [cytosol]
   Genes: 1158504.3.1947_30.peg

22. Y+Lat2 Utilized Transport (r1667)
   L-arginine [extracellular space] + Ornithine [cytosol] <=> L-arginine [cytosol] + Ornithine [extracellular space]
   Genes: 1158504.3.1254.peg or 1158504.3.188.peg or 1158504.3.43.peg

23. arsenobetaine transport in via ABC system (ARSENBabc)
   Arsenobetaine [extracellular space] + ATP [cytosol] + Water [cytosol] => ADP [cytosol] + Arsenobetaine [cytosol] + proton [cytosol] + hydrogenphosphate [cytosol]
   Genes: unknown gene and UEO_RS08445 and unknown gene

24. arsenobetaine transport in via proton symport (ARSENBt2)
   Arsenobetaine [extracellular space] + proton [extracellular space] <=> Arsenobetaine [cytosol] + proton [cytosol]
   Genes: UEO_RS15410 or UEO_RS11205

25. arsenite transport via diffusion (ASO3t)
   arsenite [extracellular space] <=> arsenite [cytosol]
   Genes: UEO_RS13240

26. Arsenate transport via permease (ASO4t)
   arsenate [extracellular space] <=> arsenate [cytosol]
   Genes: UEO_RS13240

27. L-aspartate reversible transport via proton symport (ASPt2r)
   L-aspartate [extracellular space] + proton [extracellular space] <=> L-aspartate [cytosol] + proton [cytosol]
   Genes: UEO_RS16360

28. Biotin transport via ABC system (BTNabc)
   ATP [cytosol] + Biotin [extracellular space] + Water [cytosol] => ADP [cytosol] + Biotin [cytosol] + proton [cytosol] + hydrogenphosphate [cytosol]

29. Benzamide transport via proton symport (BZAMt2r)
   Benzamide [extracellular space] + proton [extracellular space] <=> Benzamide [cytosol] + proton [cytosol]

30. beta-glucuronidase reaction product export Benzoate (BZte)
   benzoate [cytosol] => benzoate [extracellular space]

31. Calcium transport via proton antiport, irreversible (CAt4i)
   calcium(2+) [extracellular space] + proton [cytosol] => calcium(2+) [cytosol] + proton [extracellular space]

32. cadmium transport out via ABC system (CD2abc1), EC 3.6.3.3, 3.6.3.46
   ATP [cytosol] + Cadmium [cytosol] + Water [cytosol] => ADP [cytosol] + Cadmium [extracellular space] + proton [cytosol] + hydrogenphosphate [cytosol]
   Genes: UEO_RS17210

33. L-cysteinylglycine transport via ABC system (CGLYabc)
   ATP [cytosol] + L-cysteinylglycine [extracellular space] + Water [cytosol] => ADP [cytosol] + L-cysteinylglycine [cytosol] + proton [cytosol] + hydrogenphosphate [cytosol]
   Genes: (UEO_RS09430 or UEO_RS09410) or (UEO_RS09400 or UEO_RS09440) or (UEO_RS09405 or UEO_RS09425) or UEO_RS16765 or (UEO_RS05825 or UEO_RS09415 or UEO_RS09420)

34. choline transport via ABC system (CHLabc)
   ATP [cytosol] + Choline [extracellular space] + Water [cytosol] => ADP [cytosol] + Choline [cytosol] + proton [cytosol] + hydrogenphosphate [cytosol]
   Genes: (UEO_RS16680 and UEO_RS16665 and UEO_RS16670 and UEO_RS16675) or UEO_RS08450

35. choline transport via proton symport, reversible (CHLt2r)
   Choline [extracellular space] + proton [extracellular space] <=> Choline [cytosol] + proton [cytosol]
   Genes: UEO_RS04220

36. Choline ABC transport (CHOLabc)
   ATP [cytosol] + Choline sulfate [extracellular space] + Water [cytosol] => ADP [cytosol] + Choline sulfate [cytosol] + proton [cytosol] + hydrogenphosphate [cytosol]
   Genes: UEO_RS16680 and UEO_RS16665 and UEO_RS16670 and UEO_RS16675

37. CO2 Transporter via Diffusion (CO2t)
   Carbon dioxide [extracellular space] <=> Carbon dioxide [cytosol]

38. cobalt transport in/out via permease (no H+) (COBALTt5)
   Co2+ [cytosol] <=> Co2+ [extracellular space]
   Genes: UEO_RS16330 or UEO_RS16180

39. L-carnitine transport via ABC system (CRNabc)
   ATP [cytosol] + L-Carnitine [extracellular space] + Water [cytosol] => ADP [cytosol] + L-Carnitine [cytosol] + proton [cytosol] + hydrogenphosphate [cytosol]
   Genes: UEO_RS16680 and UEO_RS16665 and UEO_RS16675 and UEO_RS16670

40. Crotono-betaine ABC transport (CTBTabc)
   ATP [cytosol] + crotonobetaine [extracellular space] + Water [cytosol] => ADP [cytosol] + crotonobetaine [cytosol] + proton [cytosol] + hydrogenphosphate [cytosol]
   Genes: unknown gene and UEO_RS08445 and unknown gene

41. L-cysteine transport via ABC system (CYSabc), EC 3.6.3.21
   ATP [cytosol] + L-cysteine [extracellular space] + Water [cytosol] => ADP [cytosol] + L-cysteine [cytosol] + proton [cytosol] + hydrogenphosphate [cytosol]
   Genes: UEO_RS16510

42. cytidine transport in via proton symport (CYTDt2)
   Cytidine [extracellular space] + proton [extracellular space] => Cytidine [cytosol] + proton [cytosol]
   Genes: UEO_RS07460

43. Cytidine Transport in via Sodium Symport (CYTDt4)
   Cytidine [extracellular space] + Sodium [extracellular space] => Cytidine [cytosol] + Sodium [cytosol]
   Genes: UEO_RS06195

44. diacetyl transport out via proton antiport (DACTt3)
   Diacetyl [cytosol] + proton [extracellular space] => Diacetyl [extracellular space] + proton [cytosol]

45. deoxyadenosine transport in via proton symport reversible (DADNt2r)
   2-deoxyadenosine [extracellular space] + proton [extracellular space] <=> 2-deoxyadenosine [cytosol] + proton [cytosol]
   Genes: UEO_RS07460 and unknown gene

46. D-Alanine Transport via Proton Symport (DALAt2r)
   D-alanine [extracellular space] + proton [extracellular space] <=> D-alanine [cytosol] + proton [cytosol]
   Genes: (UEO_RS12870 or UEO_RS16630) or UEO_RS11240 or (unknown gene and (UEO_RS12870 or UEO_RS16630))

47. deoxycytidine transport in via proton symport reversible (DCYTt2r)
   Deoxycytidine [extracellular space] + proton [extracellular space] <=> Deoxycytidine [cytosol] + proton [cytosol]
   Genes: UEO_RS07460

48. Gemcitabine (2,2-difluorodeoxycytidine) Purine nucleoside ABC transporter (DFDCYTDabc)
   ATP [cytosol] + Gemcitabine [extracellular space] + Water [cytosol] => ADP [cytosol] + Gemcitabine [cytosol] + proton [cytosol] + hydrogenphosphate [cytosol]

49. 2,2-Difluorodeoxyuridine export (DFDURIte)
   2,2-Difluorodeoxyuridine [cytosol] => 2,2-Difluorodeoxyuridine [extracellular space]

50. deoxyguanosine transport in via proton symport (DGSNt2)
   Deoxyguanosine [extracellular space] + proton [extracellular space] => Deoxyguanosine [cytosol] + proton [cytosol]
   Genes: UEO_RS07460

51. deoxyinosine transport in via proton symport (DINSt2)
   Deoxyinosine [extracellular space] + proton [extracellular space] => Deoxyinosine [cytosol] + proton [cytosol]
   Genes: UEO_RS07460

52. Deoxyribose transport via ABC system (DRIBabc)
   ATP [cytosol] + 2-deoxy-D-ribose [extracellular space] + Water [cytosol] => ADP [cytosol] + 2-deoxy-D-ribose [cytosol] + proton [cytosol] + hydrogenphosphate [cytosol]
   Genes: unknown genes and UEO_RS05985 and unknown gene

53. d_Serine transport via proton symport (DSERt2r)
   proton [extracellular space] + D-serine [extracellular space] <=> proton [cytosol] + D-serine [cytosol]
   Genes: UEO_RS12870 or UEO_RS16630

54. deoxyuridine transport in via proton symport (DURIt2)
   Deoxyuridine [extracellular space] + proton [extracellular space] => Deoxyuridine [cytosol] + proton [cytosol]
   Genes: UEO_RS07460

55. D-Lactate Transport via Proton Symport (D_LACt2)
   proton [extracellular space] + D-lactate [extracellular space] <=> proton [cytosol] + D-lactate [cytosol]

56. ethanol reversible transport via proton symport (ETOHt2r)
   Ethanol [extracellular space] + proton [extracellular space] <=> Ethanol [cytosol] + proton [cytosol]

57. Fucose 1-phosphate transport via phosphate antiport (F1PPt)
   L-Fucose 1-phosphate [extracellular space] + 2 hydrogenphosphate [cytosol] <=> L-Fucose 1-phosphate [cytosol] + 2 hydrogenphosphate [extracellular space]
   Genes: UEO_RS05750

58. iron (II) transport via ABC system (FE2abc)
   ATP [cytosol] + Fe2+ [extracellular space] + Water [cytosol] => ADP [cytosol] + Fe2+ [cytosol] + proton [cytosol] + hydrogenphosphate [cytosol]
   Genes: UEO_RS17335 or UEO_RS17175

59. iron (III) transport via ABC system (FE3abc), EC 3.6.3.30
   ATP [cytosol] + Fe3+ [extracellular space] + Water [cytosol] => ADP [cytosol] + Fe3+ [cytosol] + proton [cytosol] + hydrogenphosphate [cytosol]

60. iron III transport (FE3t4)
   Fe3+ [extracellular space] => Fe3+ [cytosol]
   Genes: UEO_RS06655 and UEO_RS06650

61. Ferrichrome transport via ABC module (FECRMabc)
   ATP [cytosol] + Ferrichrome [extracellular space] + Water [cytosol] => ADP [cytosol] + Ferrichrome [cytosol] + proton [cytosol] + hydrogenphosphate [cytosol]
   Genes: ((UEO_RS08500 or UEO_RS08505) and UEO_RS08510 and UEO_RS08515) or unknown genes and UEO_RS08085 and unknown gene) or (UEO_RS15360 and UEO_RS15365) or (UEO_RS09645 or UEO_RS05220 or UEO_RS15370)

62. iron (III) dicitrate transport via ABC system (FEDCabc)
   ATP [cytosol] + 2 Citrate [extracellular space] + Fe3+ [extracellular space] + Water [cytosol] => ADP [cytosol] + 2 Citrate [cytosol] + Fe3+ [cytosol] + proton [cytosol] + hydrogenphosphate [cytosol]
   Genes: UEO_RS07900

63. formate transport in via proton symport (FORt2r)
   Formate [extracellular space] + proton [extracellular space] <=> Formate [cytosol] + proton [cytosol]
   Genes: UEO_RS16455 or UEO_RS06155

64. D-fructose transport via PEP:Pyr PTS (FRUpts)
   D-Fructose [extracellular space] + Phosphoenolpyruvate [cytosol] => D-Fructose 1-phosphate [cytosol] + Pyruvate [cytosol]
   Genes: UEO_RS08340 and unknown gene and UEO_RS08340 and UEO_RS08340 and UEO_RS09880

65. Glucose-6-phosphate transport via phosphate antiport (G6Pt6_2)
   D-Glucose 6-phosphate [extracellular space] + 2 hydrogenphosphate [cytosol] => D-Glucose 6-phosphate [cytosol] + 2 hydrogenphosphate [extracellular space]
   Genes: UEO_RS05750

66. Galactitol transport via PEP:Pyr PTS (GALTpts)
   galactitol [extracellular space] + Phosphoenolpyruvate [cytosol] => Galactitol 1-phosphate [cytosol] + Pyruvate [cytosol]
   Genes: UEO_RS05875 and UEO_RS09880 and unknown gene and UEO_RS05865 and UEO_RS05870

67. D-galactose transport via ABC system (GALabc), EC 3.6.3.17
   ATP [cytosol] + D-Galactose [extracellular space] + Water [cytosol] => ADP [cytosol] + D-Galactose [cytosol] + proton [cytosol] + hydrogenphosphate [cytosol]

68. D-glucosamine transport via PEP:Pyr PTS (GAMpts)
   D-Glucosamine [extracellular space] + Phosphoenolpyruvate [cytosol] => D-Glucosamine 6-phosphate [cytosol] + Pyruvate [cytosol]
   Genes: UEO_RS09880 and unknown gene

69. gbbtn[c] ABC transport (GBBTNabc)
   ATP [cytosol] + gamma-butyrobetaine [extracellular space] + Water [cytosol] => ADP [cytosol] + gamma-butyrobetaine [cytosol] + proton [cytosol] + hydrogenphosphate [cytosol]
   Genes: unknown genes and UEO_RS08445

70. D-gluconate transport via proton symport, reversible (GLCNt2r)
   D-gluconate [extracellular space] + proton [extracellular space] <=> D-gluconate [cytosol] + proton [cytosol]
   Genes: UEO_RS16945

71. D-glucose transport via ABC system (GLCabc), EC 3.6.3.17
   ATP [cytosol] + D-glucose [extracellular space] + Water [cytosol] => ADP [cytosol] + D-glucose [cytosol] + proton [cytosol] + hydrogenphosphate [cytosol]
   Genes: UEO_RS05710

72. D-glucose transport via PEP:Pyr PTS (GLCpts)
   D-glucose [extracellular space] + Phosphoenolpyruvate [cytosol] => D-Glucose 6-phosphate [cytosol] + Pyruvate [cytosol]
   Genes: ((UEO_RS17115 or UEO_RS05590) and (UEO_RS05590 or UEO_RS17115) and (UEO_RS11560 or UEO_RS05590 or UEO_RS17115)) or ((UEO_RS05590 or UEO_RS17115) and (UEO_RS17115 or UEO_RS05590 or UEO_RS11560) and UEO_RS09880 and unknown gene and (UEO_RS05590 or UEO_RS17115)) or (UEO_RS05850 and UEO_RS05850)

73. L-glutamine transport via ABC system (GLNabc), EC 3.6.3.21
   ATP [cytosol] + L-glutamine [extracellular space] + Water [cytosol] => ADP [cytosol] + L-glutamine [cytosol] + proton [cytosol] + hydrogenphosphate [cytosol]
   Genes: 1158504.3.1946_24.peg

74. L-glutamate transport via ABC system (GLUabc), EC 3.6.3.21
   ATP [cytosol] + L-glutamate [extracellular space] + Water [cytosol] => ADP [cytosol] + L-glutamate [cytosol] + proton [cytosol] + hydrogenphosphate [cytosol]
   Genes: UEO_RS13730

75. L-glutamate transport via proton symport, reversible (GLUt2r)
   L-glutamate [extracellular space] + proton [extracellular space] <=> L-glutamate [cytosol] + proton [cytosol]
   Genes: UEO_RS16360

76. Glycyl-L-asparagine transport via ABC system (GLYASNabc)
   ATP [cytosol] + Glycyl-L-asparagine [extracellular space] + Water [cytosol] => ADP [cytosol] + Glycyl-L-asparagine [cytosol] + proton [cytosol] + hydrogenphosphate [cytosol]
   Genes: (UEO_RS09430 or UEO_RS09410) or (UEO_RS09400 or UEO_RS09440) or (UEO_RS09405 or UEO_RS09425) or UEO_RS16765 or (UEO_RS09420 or UEO_RS05825 or UEO_RS09415)

77. Glycyl-L-aspartate transport via ABC system (GLYASPabc)
   ATP [cytosol] + Glycyl-L-aspartate [extracellular space] + Water [cytosol] => ADP [cytosol] + Glycyl-L-aspartate [cytosol] + proton [cytosol] + hydrogenphosphate [cytosol]
   Genes: (UEO_RS09430 or UEO_RS09410) or (UEO_RS09440 or UEO_RS09400) or (UEO_RS09405 or UEO_RS09425) or UEO_RS16765 or (UEO_RS09415 or UEO_RS05825 or UEO_RS09420)

78. Glycine betaine transport via ABC system (GLYBabc)
   ATP [cytosol] + glycine betaine [extracellular space] + Water [cytosol] => ADP [cytosol] + glycine betaine [cytosol] + proton [cytosol] + hydrogenphosphate [cytosol]
   Genes: unknown genes and UEO_RS08445) or UEO_RS08445

79. Glycine betaine transport via proton symport, reversible (GLYBt2r)
   glycine betaine [extracellular space] + proton [extracellular space] <=> glycine betaine [cytosol] + proton [cytosol]
   Genes: UEO_RS15410 or UEO_RS11205

80. glycerol-3-phosphate transport in via proton symport irreversible (GLYC3Pti)
   Glycerol 3-phosphate [extracellular space] + proton [extracellular space] => Glycerol 3-phosphate [cytosol] + proton [cytosol]
   Genes: UEO_RS06620

81. Gly-Cys ABC transporter (GLYCYSabc)
   ATP [cytosol] + Gly-Cys [extracellular space] + Water [cytosol] => ADP [cytosol] + Gly-Cys [cytosol] + proton [cytosol] + hydrogenphosphate [cytosol]
   Genes: (UEO_RS09430 or UEO_RS09410) or (UEO_RS09400 or UEO_RS09440) or (UEO_RS09425 or UEO_RS09405) or UEO_RS16765 or (UEO_RS09420 or UEO_RS05825 or UEO_RS09415)

82. Glycerol Transport via Channel (GLYCt)
   Glycerol [cytosol] <=> Glycerol [extracellular space]
   Genes: UEO_RS10950

83. Glycyl-L-glutamine transport via ABC system (GLYGLNabc)
   ATP [cytosol] + Glycyl-L-glutamine [extracellular space] + Water [cytosol] => ADP [cytosol] + Glycyl-L-glutamine [cytosol] + proton [cytosol] + hydrogenphosphate [cytosol]
   Genes: (UEO_RS09430 or UEO_RS09410) or (UEO_RS09400 or UEO_RS09440) or (UEO_RS09425 or UEO_RS09405) or UEO_RS16765 or (UEO_RS05825 or UEO_RS09415 or UEO_RS09420)

84. Glycyl-L-glutamate transport via ABC system (GLYGLUabc)
   ATP [cytosol] + Glycyl-L-glutamate [extracellular space] + Water [cytosol] => ADP [cytosol] + Glycyl-L-glutamate [cytosol] + proton [cytosol] + hydrogenphosphate [cytosol]
   Genes: (UEO_RS09430 or UEO_RS09410) or (UEO_RS09400 or UEO_RS09440) or (UEO_RS09425 or UEO_RS09405) or UEO_RS16765 or (UEO_RS09420 or UEO_RS05825 or UEO_RS09415)

85. Transport of Glycylleucine by the Apical Pept1 Amino Acid Transporters (GLYLEUPEPT1tc)
   Glycylleucine [extracellular space] + proton [extracellular space] => Glycylleucine [cytosol] + proton [cytosol]
   Genes: (UEO_RS09430 or UEO_RS09410) or (UEO_RS09440 or UEO_RS09400) or (UEO_RS09425 or UEO_RS09405) or UEO_RS16765 or (UEO_RS09420 or UEO_RS05825 or UEO_RS09415)